# Cardiolipin Biosynthesis CL(i-14:0/i-13:0/a-13:0/i-22:0) (SMP0062003, PW062955)

Organism: Homo sapiens
Category: Disease

## Description
Cardiolipin (CL) is an important component of the inner mitochondrial membrane where it constitutes about 20% of the total lipid composition. It is essential for the optimal function of numerous enzymes that are involved in mitochondrial energy metabolism. (Wikipedia) Cardiolipin biosynthesis occurs mainly in the mitochondria, but there also exists an alternative synthesis route for CDP-diacylglycerol that takes place in the endoplasmic reticulum. This second route may supplement this pathway. All membrane-localized enzymes are coloured dark green in the image. First, dihydroxyacetone phosphate (or glycerone phosphate) from glycolysis is used by the cytosolic enzyme glycerol-3-phosphate dehydrogenase [NAD(+)] to synthesize sn-glycerol 3-phosphate. Second, the mitochondrial outer membrane enzyme glycerol-3-phosphate acyltransferase esterifies an acyl-group to the sn-1 position of sn-glycerol 3-phosphate to form 1-acyl-sn-glycerol 3-phosphate (lysophosphatidic acid or LPA). Third, the enzyme 1-acyl-sn-glycerol-3-phosphate acyltransferase converts LPA into phosphatidic acid (PA or 1,2-diacyl-sn-glycerol 3-phosphate) by esterifying an acyl-group to the sn-2 position of the glycerol backbone. PA is then transferred to the inner mitochondrial membrane to continue cardiolipin synthesis. Fourth, magnesium-dependent phosphatidate cytidylyltransferase catalyzes the conversion of PA into CDP-diacylglycerol. Fifth, CDP-diacylglycerol--glycerol-3-phosphate 3-phosphatidyltransferase synthesizes phosphatidylglycerophosphate (PGP). Sixth, phosphatidylglycerophosphatase and protein-tyrosine phosphatase dephosphorylates PGP to form phosphatidylglycerol (PG). Last, cardiolipin synthase catalyzes the synthesis of cardiolipin by transferring a phosphatidyl group from a second CDP-diacylglycerol to PG. It requires a divalent metal cation cofactor. Newly synthesized cardiolipins undergo remodeling, a process carried out by the enzyme tafazzin. A mutated tafazzin gene disrupts this post-synthetic remodeling and causes Barth syndrome (BTHS), an X-linked human disease (PMID: 16973164). BTHS patients seem to lack acyl specificity and consequently, many potential cardiolipin species can exist (PMID: 16226238).

## Steps
1. NADH + Dihydroxyacetone phosphate + Hydrogen Ion => NAD + Glycerol 3-phosphate; catalysed by Glycerol-3-phosphate dehydrogenase [NAD(+)], cytoplasmic (GPD1)
2. Isotetradecanoyl-CoA + Glycerol 3-phosphate => Coenzyme A + LPA(i-14:0/0:0); catalysed by Glycerol-3-phosphate acyltransferase 1, mitochondrial (GPAM)
3. LPA(i-14:0/0:0) + Isotridecanoyl-CoA => PA(i-14:0/i-13:0) + Coenzyme A; catalysed by 1-acyl-sn-glycerol-3-phosphate acyltransferase epsilon (AGPAT5)
4. PA(i-14:0/i-13:0) + Cytidine triphosphate => CDP-DG(i-14:0/i-13:0) + Pyrophosphate; catalysed by Phosphatidate cytidylyltransferase 2 (CDS2); EC 2.7.7.41
5. CDP-DG(i-14:0/i-13:0) + Glycerol 3-phosphate => Cytidine monophosphate + PGP(i-14:0/i-13:0); catalysed by CDP-diacylglycerol--glycerol-3-phosphate 3-phosphatidyltransferase, mitochondrial (PGS1); EC 2.7.8.5
6. Water + PGP(i-14:0/i-13:0) => PG(i-14:0/i-13:0) + Phosphate; catalysed by Phosphatidylglycerophosphatase and protein-tyrosine phosphatase 1 (PTPMT1)
7. PG(i-14:0/i-13:0) + CDP-DG(a-13:0/i-22:0) => Cytidine monophosphate + CL(i-14:0/i-13:0/a-13:0/i-22:0); catalysed by Cardiolipin synthase (CRLS1)

## Linked pathways
Glycolysis via Dihydroxyacetone phosphate

## Proteins
Phosphatidate cytidylyltransferase 2 (CDS2, O95674); Cardiolipin synthase (CRLS1, Q9UJA2); CDP-diacylglycerol--glycerol-3-phosphate 3-phosphatidyltransferase, mitochondrial (PGS1, Q32NB8); Glycerol-3-phosphate acyltransferase 1, mitochondrial (GPAM, Q9HCL2); Glycerol-3-phosphate dehydrogenase [NAD(+)], cytoplasmic (GPD1, P21695); Phosphatidylglycerophosphatase and protein-tyrosine phosphatase 1 (PTPMT1, Q8WUK0); 1-acyl-sn-glycerol-3-phosphate acyltransferase epsilon (AGPAT5, Q9NUQ2)

## Metabolites
CDP-DG(a-13:0/i-22:0); CDP-DG(i-14:0/i-13:0); CL(i-14:0/i-13:0/a-13:0/i-22:0); Coenzyme A; Cytidine monophosphate; Cytidine triphosphate; Dihydroxyacetone phosphate; Glycerol 3-phosphate; Hydrogen Ion; Isotetradecanoyl-CoA; Isotridecanoyl-CoA; LPA(i-14:0/0:0); NAD; NADH; PA(i-14:0/i-13:0); PG(i-14:0/i-13:0); PGP(i-14:0/i-13:0); Phosphate; Pyrophosphate; Water

## References
PMID 16678169, PMID 21173190, PMID 22409430, PMID 18238778, PMID 16460752, PMID 24549054, PMID 7772607, PMID 14702039, PMID 17974005